Helicobacter_pylori_26695_SEED_model (dengxiao01/model_contorl): Methionine Metabolism
Organism: Helicobacter pylori 26695
3 reactions and 1 gene.
The model file names no subsystems; reactions are grouped by the subsystem or pathway that their identifiers have in BiGG, VMH, KEGG or MetaCyc, so a group may be only a fragment of its pathway.

reaction | equation | compartment | EC | gene rule | PMID
mnxr145582c3 | (6S)-5,6,7,8-tetrahydrofolate + L-methionine <-> (6S)-5-methyl-5,6,7,8-tetrahydrofolate + L-homocysteine | cytoplasm | 2.1.1.13 | - | -
mnxr190611c3 | S-adenosyl-L-homocysteine + H2O <-> adenosine + L-homocysteine | cytoplasm | 3.3.1.1 | - | -
mnxr188373c3 | ATP + L-methionine + H2O -> (S)-S-adenosyl-L-methionine + diphosphate + phosphate | cytoplasm | 2.5.1.6 | peg.194 | -